Cell Envelope Biosynthesis in an organism or community that the file does not name
Subsystem of SRR9274824.asm1 (Gibbons-Lab/2021_microbiome_course_data), a genome-scale metabolic model of an organism or community that the file does not name. It holds 48 reactions and 22 genes.
The model file names no subsystems; reactions are grouped by the subsystem or pathway that their identifiers have in BiGG, VMH, KEGG or MetaCyc, so a group may be only a fragment of its pathway.

- 2 D-Alanine + ATP <-> ADP + D-Alanyl-D-alanine + H+ + Phosphate in the cytosol. D-alanine-D-alanine ligase (reversible) (EC 6.3.2.4), encoded by k141_53_5. Rhea 11224, 11225; KEGG R01150; MetaNetX MNXR95678.
- D-Alanyl-D-alanine + ATP + UDP-N-acetylmuramoyl-L-alanyl-D-gamma-glutamyl-meso-2,6-diaminopimelate -> ADP + H+ + Phosphate + UDP-N-acetylmuramoyl-L-alanyl-D-glutamyl-meso-2,6-diaminopimeloyl-D-alanyl-D-alanine in the cytosol. UDP-N-acetylmuramoyl-L-alanyl-D-glutamyl-meso-2,6-diaminopimeloyl-D-alanyl-D-alanine synthetase (EC 6.3.2.10), encoded by k141_48_17. MetaNetX MNXR105094.
- Undecaprenyl phosphate + UDP-N-acetylmuramoyl-L-alanyl-D-glutamyl-meso-2,6-diaminopimeloyl-D-alanyl-D-alanine -> Undecaprenyl-diphospho-N-acetylmuramoyl-L-alanyl-D-glutamyl-meso-2,6-diaminopimeloyl-D-alanyl-D-alanine + UMP in the cytosol. Phospho-N-acetylmuramoyl-pentapeptide-transferase (meso-2,6-diaminopimelate) (EC 2.7.8.13), encoded by k141_48_16. MetaNetX MNXR102373.
- UDP-N-acetyl-D-glucosamine + Undecaprenyl-diphospho-N-acetylmuramoyl-L-alanyl-D-glutamyl-meso-2,6-diaminopimeloyl-D-alanyl-D-alanine -> H+ + Undecaprenyl-diphospho-N-acetylmuramoyl-(N-acetylglucosamine)-L-ala-D-glu-meso-2,6-diaminopimeloyl-D-ala-D-ala + UDP in the cytosol. UDP-N-acetylglucosamine-N-acetylmuramyl-(pentapeptide)pyrophosphoryl-undecaprenol N-acetylglucosamine transferase (EC 2.4.1.227), encoded by k141_48_13. Rhea 31227, 31228; KEGG R05032, R06174; MetaNetX MNXR139325.
- ATP [cytosol] + CoA [cytosol] + Decanoate (n-C10:0) [periplasm] + H+ [periplasm] -> AMP [cytosol] + Decanoyl-CoA (n-C10:0CoA) [cytosol] + H+ [cytosol] + Diphosphate [cytosol]. Fatty-acid-CoA ligase (decanoate transport via vectoral Co-A coupling), encoded by k141_27_15 or k141_28_82. MetaNetX MNXR99142.
- Decanoyl-CoA (n-C10:0CoA) + H2O -> CoA + Decanoate (n-C10:0) + H+ in the cytosol. Fatty-acid-CoA thioesterase (decanoate) (EC 3.1.2.2), encoded by k141_55_48. MetaNetX MNXR99127.
- ATP [cytosol] + CoA [cytosol] + Dodecanoate (n-C12:0) [periplasm] + H+ [periplasm] -> AMP [cytosol] + Dodecanoyl-CoA (n-C12:0CoA) [cytosol] + H+ [cytosol] + Diphosphate [cytosol]. Fatty-acid-CoA ligase (dodecanoate transport via vectoral Co-A coupling), encoded by k141_27_15 or k141_28_82. MetaNetX MNXR99144.
- Dodecanoyl-CoA (n-C12:0CoA) + H2O -> CoA + Dodecanoate (n-C12:0) + H+ in the cytosol. Fatty-acid-CoA thioesterase (dodecanoate) (EC 3.1.2.2), encoded by k141_55_48. MetaNetX MNXR99128.
- Acyl carrier protein + ATP + Dodecanoate (n-C12:0) -> AMP + Dodecanoyl-ACP (n-C12:0ACP) + Diphosphate in the cytosol. Acyl-[acyl-carrier-protein] synthetase  (n-C12:0) (EC 6.2.1.), encoded by k141_27_15. MetaNetX MNXR95146.
- Dodecanoyl-ACP (n-C12:0ACP) + H2O -> Acyl carrier protein + Dodecanoate (n-C12:0) + H+ in the cytosol. Fatty-acyl-ACP hydrolase (EC 3.1.2.21), encoded by k141_55_205. MetaNetX MNXR99087.
- Acyl carrier protein + ATP + Tetradecenoate (n-C14:1) -> AMP + Diphosphate + Cis-tetradec-7-enoyl-[acyl-carrier protein] (n-C14:1) in the cytosol. Acyl-[acyl-carrier-protein] synthetase  (n-C14:1) (EC 6.2.1.20), encoded by k141_27_15. MetaNetX MNXR95141.
- H2O + Cis-tetradec-7-enoyl-[acyl-carrier protein] (n-C14:1) -> Acyl carrier protein + H+ + Tetradecenoate (n-C14:1) in the cytosol. Fatty-acyl-ACP hydrolase (EC 3.1.2.14), encoded by k141_55_205. MetaNetX MNXR99093.
- Acyl carrier protein + ATP + Hexadecenoate (n-C16:1) -> AMP + Cis-hexadec-9-enoyl-[acyl-carrier protein] (n-C16:1) + Diphosphate in the cytosol. Acyl-[acyl-carrier-protein] synthetase  (n-C16:1), encoded by k141_27_15. MetaNetX MNXR95143.
- H2O + Cis-hexadec-9-enoyl-[acyl-carrier protein] (n-C16:1) -> Acyl carrier protein + H+ + Hexadecenoate (n-C16:1) in the cytosol. Fatty-acyl-ACP hydrolase (EC 3.1.2.14), encoded by k141_55_205. MetaNetX MNXR99103.
- Acyl carrier protein + ATP + Octanoate (n-C8:0) -> AMP + Octanoyl-ACP (n-C8:0ACP) + Diphosphate in the cytosol. Acyl-[acyl-carrier-protein] synthetase  (n-C8:0) (EC 6.2.1.), encoded by k141_27_15. MetaNetX MNXR95148.
- H2O + Octanoyl-ACP (n-C8:0ACP) -> Acyl carrier protein + H+ + Octanoate (n-C8:0) in the cytosol. Fatty-acyl-ACP hydrolase (EC 3.1.2.21), no gene assigned. MetaNetX MNXR99125.
- ATP [cytosol] + CoA [cytosol] + H+ [periplasm] + Tetradecanoate (n-C14:0) [periplasm] -> AMP [cytosol] + H+ [cytosol] + Diphosphate [cytosol] + Tetradecanoyl-CoA (n-C14:0CoA) [cytosol]. Fatty-acid-CoA ligase (tetradecanoate transport via vectoral Co-A coupling), encoded by k141_27_15 or k141_28_82. MetaNetX MNXR99147.
- H2O + Tetradecanoyl-CoA (n-C14:0CoA) -> CoA + H+ + Tetradecanoate (n-C14:0) in the cytosol. Fatty-acid-CoA thioesterase (tetradecanoate) (EC 3.1.2.2), encoded by k141_55_48. MetaNetX MNXR99129.
- ATP [cytosol] + CoA [cytosol] + H+ [periplasm] + Tetradecenoate (n-C14:1) [periplasm] -> AMP [cytosol] + H+ [cytosol] + Diphosphate [cytosol] + Tetradecenoyl-CoA (n-C14:1CoA) [cytosol]. Fatty-acid-CoA ligase (tetradecenoate transport via vectoral Co-A coupling), encoded by k141_27_15 or k141_28_82. MetaNetX MNXR99149.
- H2O + Tetradecenoyl-CoA (n-C14:1CoA) -> CoA + H+ + Tetradecenoate (n-C14:1) in the cytosol. Fatty-acid-CoA thioesterase (tetradecenoate), encoded by k141_55_48. MetaNetX MNXR99130.
- ATP [cytosol] + CoA [cytosol] + H+ [periplasm] + Hexadecanoate (n-C16:0) [periplasm] -> AMP [cytosol] + H+ [cytosol] + Palmitoyl-CoA (n-C16:0CoA) [cytosol] + Diphosphate [cytosol]. Fatty-acid-CoA ligase (hexadecanoate transport via vectoral Co-A coupling), encoded by k141_27_15 or k141_28_82. Rhea 51716, 51717; MetaNetX MNXR99155.
- H2O + Palmitoyl-CoA (n-C16:0CoA) -> CoA + H+ + Hexadecanoate (n-C16:0) in the cytosol. Fatty-acid-CoA thioesterase (hexadecanoate) (EC 3.1.2.2, 3.1.2.22), encoded by k141_55_48. Rhea 16645, 16646; KEGG R01274; MetaNetX MNXR99131.
- ATP [cytosol] + CoA [cytosol] + H+ [periplasm] + Hexadecenoate (n-C16:1) [periplasm] -> AMP [cytosol] + H+ [cytosol] + Hexadecenoyl-CoA (n-C16:1CoA) [cytosol] + Diphosphate [cytosol]. Fatty-acid-CoA ligase (hexadecenoate transport via vectoral Co-A coupling), encoded by k141_27_15 or k141_28_82. MetaNetX MNXR99158.
- H2O + Hexadecenoyl-CoA (n-C16:1CoA) -> CoA + H+ + Hexadecenoate (n-C16:1) in the cytosol. Fatty-acid-CoA thioesterase (hexadecenoate), encoded by k141_55_48. MetaNetX MNXR99132.
- ATP [cytosol] + CoA [cytosol] + H+ [periplasm] + Octadecanoate (n-C18:0) [periplasm] -> AMP [cytosol] + H+ [cytosol] + Diphosphate [cytosol] + Stearoyl-CoA (n-C18:0CoA) [cytosol]. Fatty-acid-CoA ligase (octadecanoate transport via vectoral Co-A coupling), encoded by k141_27_15 or k141_28_82. Rhea 51720, 51721; MetaNetX MNXR99167.
- H2O + Stearoyl-CoA (n-C18:0CoA) -> CoA + H+ + Octadecanoate (n-C18:0) in the cytosol. Fatty-acid-CoA thioesterase (octadecanoate) (EC 3.1.2.2), encoded by k141_55_48. Rhea 30139, 30140; KEGG R08174; MetaNetX MNXR99133.
- ATP [cytosol] + CoA [cytosol] + H+ [periplasm] + Octadecenoate (n-C18:1) [periplasm] -> AMP [cytosol] + H+ [cytosol] + Octadecenoyl-CoA (n-C18:1CoA) [cytosol] + Diphosphate [cytosol]. Fatty-acid-CoA ligase (octadecenoate transport via vectoral Co-A coupling), encoded by k141_27_15 or k141_28_82. MetaNetX MNXR99173.
- H2O + Octadecenoyl-CoA (n-C18:1CoA) -> CoA + H+ + Octadecenoate (n-C18:1) in the cytosol. Fatty-acid-CoA thioesterase (octadecenoate), encoded by k141_55_48. MetaNetX MNXR99134.
- ATP [cytosol] + CoA [cytosol] + H+ [periplasm] + Hexanoate (n-C6:0) [periplasm] -> AMP [cytosol] + H+ [cytosol] + Hexanoyl-CoA (n-C6:0CoA) [cytosol] + Diphosphate [cytosol]. Fatty-acid-CoA ligase (hexanoate transport via vectoral Co-A coupling), encoded by k141_27_15 or k141_28_82. MetaNetX MNXR99204.
- H2O + Hexanoyl-CoA (n-C6:0CoA) -> CoA + H+ + Hexanoate (n-C6:0) in the cytosol. Fatty-acid-CoA thioesterase (hexanoate), encoded by k141_55_48. MetaNetX MNXR99139.
- ATP [cytosol] + CoA [cytosol] + H+ [periplasm] + Octanoate (n-C8:0) [periplasm] -> AMP [cytosol] + H+ [cytosol] + Octanoyl-CoA (n-C8:0CoA) [cytosol] + Diphosphate [cytosol]. Fatty-acid-CoA ligase (octanoate transport via vectoral Co-A coupling), encoded by k141_27_15 or k141_28_82. Rhea 51824, 51825; MetaNetX MNXR99206.
- H2O + Octanoyl-CoA (n-C8:0CoA) -> CoA + H+ + Octanoate (n-C8:0) in the cytosol. Fatty-acid-CoA thioesterase (octanoate), encoded by k141_55_48. Rhea 30143, 30144; MetaNetX MNXR99140.
- Acetyl-CoA + D-Glucosamine 1-phosphate -> N-Acetyl-D-glucosamine 1-phosphate + CoA + H+ in the cytosol. Glucosamine-1-phosphate N-acetyltransferase (EC 2.3.1.157, 2.3.1.4), encoded by k141_42_188. MetaNetX MNXR99841.
- N-Acetyl-D-glucosamine 1-phosphate + H+ + UTP -> Diphosphate + UDP-N-acetyl-D-glucosamine in the cytosol. UDP-N-acetylglucosamine diphosphorylase (EC 2.7.7.23), encoded by k141_42_188. MetaNetX MNXR105033.
- Phosphoenolpyruvate + UDP-N-acetyl-D-glucosamine -> Phosphate + UDP-N-acetyl-3-O-(1-carboxyvinyl)-D-glucosamine in the cytosol. UDP-N-acetylglucosamine 1-carboxyvinyltransferase (EC 2.5.1.7), encoded by k141_4_21. Rhea 18681, 18682; KEGG R00660; MetaNetX MNXR105032.
- H+ + NADPH + UDP-N-acetyl-3-O-(1-carboxyvinyl)-D-glucosamine -> NADP+ + UDP-N-acetylmuramate in the cytosol. UDP-N-acetylenolpyruvoylglucosamine reductase (EC 1.3.1.98), encoded by k141_55_177. Rhea 12248, 12249; KEGG R03192; MetaNetX MNXR141027.
- L-Alanine + ATP + UDP-N-acetylmuramate -> ADP + H+ + Phosphate + UDP-N-acetylmuramoyl-L-alanine in the cytosol. UDP-N-acetylmuramoyl-L-alanine synthetase (EC 6.3.2.8), encoded by k141_48_12. Rhea 23372, 23373; KEGG R03193; MetaNetX MNXR141024.
- ATP + D-Glutamate + UDP-N-acetylmuramoyl-L-alanine -> ADP + H+ + Phosphate + UDP-N-acetylmuramoyl-L-alanyl-D-glutamate in the cytosol. UDP-N-acetylmuramoyl-L-alanyl-D-glutamate synthetase (EC 6.3.2.9), encoded by k141_48_15. Rhea 16429, 16430; KEGG R02783; MetaNetX MNXR105038.
- Meso-2,6-Diaminoheptanedioate + ATP + UDP-N-acetylmuramoyl-L-alanyl-D-glutamate -> ADP + H+ + Phosphate + UDP-N-acetylmuramoyl-L-alanyl-D-gamma-glutamyl-meso-2,6-diaminopimelate in the cytosol. UDP-N-acetylmuramoyl-L-alanyl-D-glutamyl-meso-2,6-diaminopimelate synthetase (EC 6.3.2.13), encoded by k141_48_15 or k141_48_17 or k141_59_146. MetaNetX MNXR105013.
- D-Glucose 1-phosphate + H+ + UTP -> Diphosphate + UDPglucose in the cytosol. UTP-glucose-1-phosphate uridylyltransferase (irreversible) (EC 2.7.7.64, 2.7.7.9), encoded by k141_33_24 or k141_3_12. Rhea 19889, 19890; KEGG R00289; MetaNetX MNXR143121.
- D-Fructose 6-phosphate + L-Glutamine -> D-Glucosamine 6-phosphate + L-Glutamate in the cytosol. Glutamine-fructose-6-phosphate transaminase (EC 2.6.1.16), encoded by k141_41_35. MetaNetX MNXR100107.
- D-Glucosamine 1-phosphate <-> D-Glucosamine 6-phosphate in the cytosol. Phosphoglucosamine mutase (EC 5.4.2.10), encoded by k141_41_23. Rhea 23424, 23425; KEGG R02060; MetaNetX MNXR102526.
- D-Glutamate <-> L-Glutamate in the cytosol. Glutamate racemase (EC 5.1.1.3), encoded by k141_21_116. Rhea 12813, 12814; KEGG R00260; MetaNetX MNXR100288.
- H2O + 1D-myo-Inositol 1-phosphate -> Myo-Inositol + Phosphate in the cytosol. Myo-inositol 1-phosphatase (EC 3.1.3.25), encoded by k141_21_14. Rhea 27670, 27671; KEGG R01185; MetaNetX MNXR101570.
- H2O + Undecaprenyl diphosphate -> H+ + Phosphate + Undecaprenyl phosphate in the cytosol. Undecaprenyl-diphosphatase, encoded by k141_33_42. Rhea 17069, 17070; MetaNetX MNXR105042.
- H2O + Undecaprenyl diphosphate -> H+ + Phosphate + Undecaprenyl phosphate in the extracellular space. Undecaprenyl-diphosphatase (periplasm), encoded by k141_33_42. Rhea 17069, 17070; MetaNetX MNXR105042.
- GDP-D-mannose + H2O -> GMP + 2 H+ + D-Mannose 1-phosphate in the cytosol. GDP-mannose phyrophosphatase (EC 3.6.1.-, 3.6.1.21), no gene assigned. Rhea 27978, 27979; KEGG R00881; MetaNetX MNXR100092.
- GDP + H+ + D-Mannose 1-phosphate -> GDP-D-mannose + Phosphate in the cytosol. Mannose-1-phosphate guanylyltransferase (GDP) (EC 2.7.7.22), encoded by k141_28_74. Rhea 12905, 12906; KEGG R00883; MetaNetX MNXR101376.

Genes: k141_27_15, k141_53_5, k141_55_205, k141_55_48, k141_28_82, k141_42_188, k141_33_24, k141_3_12, k141_41_35, k141_21_116, k141_28_74, k141_21_14, k141_48_16, k141_41_23, k141_48_15, k141_48_17, k141_59_146, k141_4_21, k141_48_13, k141_48_12, k141_55_177, k141_33_42